Histidine metabolism in Pseudomonas aeruginosa PAK
Subsystem of AGORA2 Pseudomonas aeruginosa PAK, a genome-scale metabolic model of Pseudomonas aeruginosa PAK, version 2.01. It holds 21 reactions and 40 genes.
Reactions are grouped by the subsystem they have in other AGORA2 strains.

- ATP + 5-Phospho-alpha-D-ribose 1-diphosphate → Diphosphate + 1-(5-Phosphoribosyl)-ATP in the cytoplasm. ATP phosphoribosyltransferase (EC 2.4.2.17), encoded by 1009714.6.4953_1.peg or 1009714.6.5480_2.peg.
- Water + 1-(5-Phosphoribosyl)-ATP → proton + Diphosphate + 1-(5-Phosphoribosyl)-AMP in the cytoplasm. phosphoribosyl-ATP pyrophosphatase (EC 3.6.1.31), encoded by 1009714.6.5618_4.peg.
- Water + 1-(5-Phosphoribosyl)-AMP → 1-(5-Phosphoribosyl)-5-[(5-phosphoribosylamino)methylideneamino]imidazole-4-carboxamide in the cytoplasm. phosphoribosyl-AMP cyclohydrolase (EC 3.5.4.19), encoded by 1009714.6.5617_5.peg.
- 1-(5-Phosphoribosyl)-5-[(5-phosphoribosylamino)methylideneamino]imidazole-4-carboxamide ⇌ 5-[(5-phospho-1-deoxyribulos-1-ylamino)methylideneamino]-1-(5-phosphoribosyl)imidazole-4-carboxamide in the cytoplasm. 1-(5-phosphoribosyl)-5-[(5-phosphoribosylamino)methylideneamino)imidazole-4-carboxamide isomerase (EC 5.3.1.16), encoded by 1009714.6.5692_6.peg.
- L-glutamine + 5-[(5-phospho-1-deoxyribulos-1-ylamino)methylideneamino]-1-(5-phosphoribosyl)imidazole-4-carboxamide → 5-Amino-1-(5-Phospho-D-ribosyl)imidazole-4-carboxamide + D-erythro-1-(Imidazol-4-yl)glycerol 3-phosphate + L-glutamate + proton in the cytoplasm. Imidazole-glycerol-3-phosphate synthase (EC 2.4.2.-), encoded by 1009714.6.5694_7.peg.
- D-erythro-1-(Imidazol-4-yl)glycerol 3-phosphate → Water + 3-(Imidazol-4-yl)-2-oxopropyl phosphate in the cytoplasm. imidazoleglycerol-phosphate dehydratase (EC 4.2.1.19), encoded by 1009714.6.5695_8.peg.
- 2-Oxoglutarate + L-Histidinol phosphate ⇌ L-glutamate + 3-(Imidazol-4-yl)-2-oxopropyl phosphate in the cytoplasm. Histidinol-phosphate aminotransferase (EC 2.6.1.9), encoded by 1009714.6.4950_9.peg.
- Water + L-Histidinol phosphate → L-Histidinol + hydrogenphosphate in the cytoplasm. histidinol-phosphatase (EC 3.1.3.15), encoded by 1009714.6.221.peg or 1009714.6.4626_11.peg.
- Water + L-Histidinol + 2 Nicotinamide adenine dinucleotide → 3 proton + L-histidine + 2 Nicotinamide adenine dinucleotide - reduced in the cytoplasm. histidinol dehydrogenase (EC 1.1.1.23), encoded by 1009714.6.4951_15.peg.
- L-histidine → Ammonium + Urocanate in the cytoplasm. Histidase (EC 4.3.1.3), encoded by WP_003123633.1 or Y880_RS24050 or Y880_RS24025 or WP_003101754.1.
- Water + Urocanate → 4-Imidazolone-5-propanoate in the cytoplasm. Urocanase (EC 4.2.1.49), encoded by WP_003095958.1 or Y880_RS24060.
- 4-Imidazolone-5-propanoate + Water → N-Formimidoyl-L-glutamate + proton in the cytoplasm. Imidazolonepropionase (EC 3.5.2.7), encoded by Y880_RS24020 or WP_003114456.1.
- N-Formimidoyl-L-glutamate + Water + proton → Formamide + L-glutamate in the cytoplasm. formimidoylglutamase (EC 3.5.3.8), encoded by Y880_RS13885 or Y880_RS22785.
- N-Formimidoyl-L-glutamate + Water + proton ⇌ N-Formyl-L-glutamate + Ammonium in the cytoplasm. N-Formimino-L-glutamate iminohydrolase (EC 3.5.3.8), encoded by Y880_RS24090.
- Water + N-Formyl-L-glutamate → Formate + L-glutamate in the cytoplasm. Nforglu[c] amidohydrolase irreversible, encoded by WP_003095940.1 or Y880_RS24015.
- Water + N-Formyl-L-aspartate ⇌ L-aspartate + Formate in the cytoplasm. N-Formyl-L-aspartate amidohydrolase, encoded by Y880_RS23105 or WP_016253961.1.
- proton + L-histidine → Carbon dioxide + Histamine in the cytoplasm. Histidine Decarboxylase (EC 4.1.1.22, 4.1.1.28), encoded by WP_016253070.1 or Y880_RS16590.
- L-Histidinol + Nicotinamide adenine dinucleotide ⇌ proton + L-Histidinal + Nicotinamide adenine dinucleotide - reduced in the cytoplasm. L-histidinol:NAD+ oxidoreductase, encoded by WP_003094326.1 or Y880_RS20545 or Y880_RS20545 or WP_003094326.1.
- Water + L-Histidinal + Nicotinamide adenine dinucleotide → 2 proton + L-histidine + Nicotinamide adenine dinucleotide - reduced in the cytoplasm. L-histidinal:NAD+ oxidoreductase, encoded by Y880_RS20545 or WP_003094326.1 or Y880_RS20545 or WP_003094326.1.
- Water + imidazole-4-acetaldehyde + Nicotinamide adenine dinucleotide → 2 proton + imidazol-4-ylacetate + Nicotinamide adenine dinucleotide - reduced in the cytoplasm. Imidazole Acetaldeyde Dehydrogenase (EC 1.2.1.3), encoded by Y880_RS25175 or WP_003132201.1 or WP_003098285.1 or WP_003107137.1 or WP_016253418.1 or WP_016253590.1 or Y880_RS28480.
- Water + Indole-3-acetamide → indole-3-acetate + Ammonium in the cytoplasm. iad[c] amidohydrolase (EC 3.5.1.4), encoded by Y880_RS16140 or Y880_RS17190 or Y880_RS14915.